Metabolic pathways - Escherichia albertii (part 1 of 9)
KEGG pathway eal01100
Organism: Escherichia albertii (Prokaryotes > Bacteria > Enterobacteria > Escherichia)
Genes are placed on KEGG's reference pathway by orthology. The organism may not use every step.
Only part of this genome's gene assignments is listed here.
Class: Pathway map

Fatty acid biosynthesis, elongation (module M00083, complete in this genome)
1. Acetyl-[acyl-carrier protein] + Malonyl-[acyl-carrier protein] <=> Acetoacetyl-[acp]. Acetyl-[acyl-carrier protein] + Malonyl-[acyl-carrier protein] <=> Acetoacetyl-[acp] + CO2 + Acyl-carrier protein (R04355, EC 2.3.1.179, 2.3.1.41). Catalysed by 3-oxoacyl-[acyl-carrier-protein] synthase I: fabB (EAKF1_ch3649); 3-oxoacyl-[acyl-carrier-protein] synthase II: fabF (EAKF1_ch0335c).
2. Acetoacetyl-[acp] <=> (3R)-3-Hydroxybutanoyl-[acyl-carrier protein]. (3R)-3-Hydroxybutanoyl-[acyl-carrier protein] + NADP+ <=> Acetoacetyl-[acp] + NADPH + H+ (R04533, EC 1.1.1.100). Catalysed by 3-oxoacyl-[acyl-carrier protein] reductase: fabG (EAKF1_ch0337c).
3. (3R)-3-Hydroxybutanoyl-[acyl-carrier protein] <=> But-2-enoyl-[acyl-carrier protein]. (3R)-3-Hydroxybutanoyl-[acyl-carrier protein] <=> But-2-enoyl-[acyl-carrier protein] + H2O (R04428, EC 4.2.1.59). Catalysed by 3-hydroxyacyl-[acyl-carrier protein] dehydratase / trans-2-decenoyl-[acyl-carrier protein] isomerase: fabA (EAKF1_ch0512); 3-hydroxyacyl-[acyl-carrier-protein] dehydratase: fabZ (EAKF1_ch1234c).
4. But-2-enoyl-[acyl-carrier protein] <=> Butyryl-[acp]. Butyryl-[acp] + NAD+ <=> But-2-enoyl-[acyl-carrier protein] + NADH + H+ (R04429, EC 1.3.1.9). Catalysed by enoyl-[acyl-carrier protein] reductase I: fabI (EAKF1_ch0142). Alternatively: Butyryl-[acp] + NADP+ <=> But-2-enoyl-[acyl-carrier protein] + NADPH + H+ (R04430, EC 1.3.1.10). Catalysed by enoyl-[acyl-carrier protein] reductase I: fabI.
5. Butyryl-[acp] + Malonyl-[acyl-carrier protein] <=> 3-Oxohexanoyl-[acp]. Butyryl-[acp] + Malonyl-[acyl-carrier protein] <=> 3-Oxohexanoyl-[acp] + CO2 + Acyl-carrier protein (R04952, EC 2.3.1.179, 2.3.1.41). Catalysed by 3-oxoacyl-[acyl-carrier-protein] synthase I: fabB; 3-oxoacyl-[acyl-carrier-protein] synthase II: fabF.
6. 3-Oxohexanoyl-[acp] <=> (3R)-3-Hydroxyhexanoyl-[acyl-carrier protein]. (3R)-3-Hydroxyhexanoyl-[acyl-carrier protein] + NADP+ <=> 3-Oxohexanoyl-[acp] + NADPH + H+ (R04953, EC 1.1.1.100). Catalysed by 3-oxoacyl-[acyl-carrier protein] reductase: fabG.
7. (3R)-3-Hydroxyhexanoyl-[acyl-carrier protein] <=> trans-Hex-2-enoyl-[acp]. (3R)-3-Hydroxyhexanoyl-[acyl-carrier protein] <=> trans-Hex-2-enoyl-[acp] + H2O (R04954, EC 4.2.1.59). Catalysed by 3-hydroxyacyl-[acyl-carrier protein] dehydratase / trans-2-decenoyl-[acyl-carrier protein] isomerase: fabA; 3-hydroxyacyl-[acyl-carrier-protein] dehydratase: fabZ.
8. trans-Hex-2-enoyl-[acp] <=> Hexanoyl-[acp]. Hexanoyl-[acp] + NAD+ <=> trans-Hex-2-enoyl-[acp] + NADH + H+ (R04955, EC 1.3.1.9). Catalysed by enoyl-[acyl-carrier protein] reductase I: fabI. Alternatively: Hexanoyl-[acp] + NADP+ <=> trans-Hex-2-enoyl-[acp] + NADPH + H+ (R04956, EC 1.3.1.10). Catalysed by enoyl-[acyl-carrier protein] reductase I: fabI.
9. Hexanoyl-[acp] + Malonyl-[acyl-carrier protein] <=> 3-Oxooctanoyl-[acp]. Hexanoyl-[acp] + Malonyl-[acyl-carrier protein] <=> 3-Oxooctanoyl-[acp] + CO2 + Acyl-carrier protein (R04957, EC 2.3.1.179, 2.3.1.41). Catalysed by 3-oxoacyl-[acyl-carrier-protein] synthase I: fabB; 3-oxoacyl-[acyl-carrier-protein] synthase II: fabF.
10. 3-Oxooctanoyl-[acp] <=> (3R)-3-Hydroxyoctanoyl-[acyl-carrier protein]. (3R)-3-Hydroxyoctanoyl-[acyl-carrier protein] + NADP+ <=> 3-Oxooctanoyl-[acp] + NADPH + H+ (R04536, EC 1.1.1.100). Catalysed by 3-oxoacyl-[acyl-carrier protein] reductase: fabG.
11. (3R)-3-Hydroxyoctanoyl-[acyl-carrier protein] <=> trans-Oct-2-enoyl-[acp]. (3R)-3-Hydroxyoctanoyl-[acyl-carrier protein] <=> trans-Oct-2-enoyl-[acp] + H2O (R04537, EC 4.2.1.59). Catalysed by 3-hydroxyacyl-[acyl-carrier protein] dehydratase / trans-2-decenoyl-[acyl-carrier protein] isomerase: fabA; 3-hydroxyacyl-[acyl-carrier-protein] dehydratase: fabZ.
12. trans-Oct-2-enoyl-[acp] <=> Octanoyl-[acp]. Octanoyl-[acp] + NAD+ <=> trans-Oct-2-enoyl-[acp] + NADH + H+ (R04958, EC 1.3.1.9). Catalysed by enoyl-[acyl-carrier protein] reductase I: fabI. Alternatively: Octanoyl-[acp] + NADP+ <=> trans-Oct-2-enoyl-[acp] + NADPH + H+ (R04959, EC 1.3.1.10). Catalysed by enoyl-[acyl-carrier protein] reductase I: fabI.
13. Octanoyl-[acp] + Malonyl-[acyl-carrier protein] <=> 3-Oxodecanoyl-[acp]. Octanoyl-[acp] + Malonyl-[acyl-carrier protein] <=> 3-Oxodecanoyl-[acp] + CO2 + Acyl-carrier protein (R04960, EC 2.3.1.179, 2.3.1.41). Catalysed by 3-oxoacyl-[acyl-carrier-protein] synthase I: fabB; 3-oxoacyl-[acyl-carrier-protein] synthase II: fabF.
14. 3-Oxodecanoyl-[acp] <=> (3R)-3-Hydroxydecanoyl-[acyl-carrier protein]. (3R)-3-Hydroxydecanoyl-[acyl-carrier protein] + NADP+ <=> 3-Oxodecanoyl-[acp] + NADPH (R04534, EC 1.1.1.100). Catalysed by 3-oxoacyl-[acyl-carrier protein] reductase: fabG.
15. (3R)-3-Hydroxydecanoyl-[acyl-carrier protein] <=> trans-Dec-2-enoyl-[acp]. (3R)-3-Hydroxydecanoyl-[acyl-carrier protein] <=> trans-Dec-2-enoyl-[acp] + H2O (R04535, EC 4.2.1.59). Catalysed by 3-hydroxyacyl-[acyl-carrier protein] dehydratase / trans-2-decenoyl-[acyl-carrier protein] isomerase: fabA; 3-hydroxyacyl-[acyl-carrier-protein] dehydratase: fabZ.
16. trans-Dec-2-enoyl-[acp] <=> Decanoyl-[acp]. Decanoyl-[acp] + NAD+ <=> trans-Dec-2-enoyl-[acp] + NADH + H+ (R04961, EC 1.3.1.9). Catalysed by enoyl-[acyl-carrier protein] reductase I: fabI. Alternatively: Decanoyl-[acp] + NADP+ <=> trans-Dec-2-enoyl-[acp] + NADPH + H+ (R04962, EC 1.3.1.10). Catalysed by enoyl-[acyl-carrier protein] reductase I: fabI.
17. Decanoyl-[acp] + Malonyl-[acyl-carrier protein] <=> 3-Oxododecanoyl-[acp]. Decanoyl-[acp] + Malonyl-[acyl-carrier protein] <=> 3-Oxododecanoyl-[acp] + CO2 + Acyl-carrier protein (R04963, EC 2.3.1.179, 2.3.1.41). Catalysed by 3-oxoacyl-[acyl-carrier-protein] synthase I: fabB; 3-oxoacyl-[acyl-carrier-protein] synthase II: fabF.
18. 3-Oxododecanoyl-[acp] <=> (3R)-3-Hydroxydodecanoyl-[acyl-carrier protein]. (3R)-3-Hydroxydodecanoyl-[acyl-carrier protein] + NADP+ <=> 3-Oxododecanoyl-[acp] + NADPH + H+ (R04964, EC 1.1.1.100). Catalysed by 3-oxoacyl-[acyl-carrier protein] reductase: fabG.
19. (3R)-3-Hydroxydodecanoyl-[acyl-carrier protein] <=> trans-Dodec-2-enoyl-[acp]. (3R)-3-Hydroxydodecanoyl-[acyl-carrier protein] <=> trans-Dodec-2-enoyl-[acp] + H2O (R04965, EC 4.2.1.59). Catalysed by 3-hydroxyacyl-[acyl-carrier protein] dehydratase / trans-2-decenoyl-[acyl-carrier protein] isomerase: fabA; 3-hydroxyacyl-[acyl-carrier-protein] dehydratase: fabZ.
20. trans-Dodec-2-enoyl-[acp] <=> Dodecanoyl-[acyl-carrier protein]. Dodecanoyl-[acyl-carrier protein] + NAD+ <=> trans-Dodec-2-enoyl-[acp] + NADH + H+ (R04724, EC 1.3.1.9). Catalysed by enoyl-[acyl-carrier protein] reductase I: fabI. Alternatively: Dodecanoyl-[acyl-carrier protein] + NADP+ <=> trans-Dodec-2-enoyl-[acp] + NADPH + H+ (R04725, EC 1.3.1.10). Catalysed by enoyl-[acyl-carrier protein] reductase I: fabI.
21. Dodecanoyl-[acyl-carrier protein] + Malonyl-[acyl-carrier protein] <=> 3-Oxotetradecanoyl-[acp]. Dodecanoyl-[acyl-carrier protein] + Malonyl-[acyl-carrier protein] <=> 3-Oxotetradecanoyl-[acp] + CO2 + Acyl-carrier protein (R04726, EC 2.3.1.179, 2.3.1.41). Catalysed by 3-oxoacyl-[acyl-carrier-protein] synthase I: fabB; 3-oxoacyl-[acyl-carrier-protein] synthase II: fabF.
22. 3-Oxotetradecanoyl-[acp] <=> (3R)-3-Hydroxytetradecanoyl-[acyl-carrier protein]. (3R)-3-Hydroxytetradecanoyl-[acyl-carrier protein] + NADP+ <=> 3-Oxotetradecanoyl-[acp] + NADPH + H+ (R04566, EC 1.1.1.100). Catalysed by 3-oxoacyl-[acyl-carrier protein] reductase: fabG.
23. (3R)-3-Hydroxytetradecanoyl-[acyl-carrier protein] <=> trans-Tetradec-2-enoyl-[acp]. (3R)-3-Hydroxytetradecanoyl-[acyl-carrier protein] <=> trans-Tetradec-2-enoyl-[acp] + H2O (R04568, EC 4.2.1.59). Catalysed by 3-hydroxyacyl-[acyl-carrier protein] dehydratase / trans-2-decenoyl-[acyl-carrier protein] isomerase: fabA; 3-hydroxyacyl-[acyl-carrier-protein] dehydratase: fabZ.
24. trans-Tetradec-2-enoyl-[acp] <=> Tetradecanoyl-[acp]. Tetradecanoyl-[acp] + NAD+ <=> trans-Tetradec-2-enoyl-[acp] + NADH + H+ (R04966, EC 1.3.1.9). Catalysed by enoyl-[acyl-carrier protein] reductase I: fabI. Alternatively: Tetradecanoyl-[acp] + NADP+ <=> trans-Tetradec-2-enoyl-[acp] + NADPH + H+ (R04967, EC 1.3.1.10). Catalysed by enoyl-[acyl-carrier protein] reductase I: fabI.
25. Tetradecanoyl-[acp] + Malonyl-[acyl-carrier protein] <=> 3-Oxohexadecanoyl-[acp]. Tetradecanoyl-[acp] + Malonyl-[acyl-carrier protein] <=> 3-Oxohexadecanoyl-[acp] + CO2 + Acyl-carrier protein (R04968, EC 2.3.1.179, 2.3.1.41). Catalysed by 3-oxoacyl-[acyl-carrier-protein] synthase I: fabB; 3-oxoacyl-[acyl-carrier-protein] synthase II: fabF.
26. 3-Oxohexadecanoyl-[acp] <=> (3R)-3-Hydroxypalmitoyl-[acyl-carrier protein]. (3R)-3-Hydroxypalmitoyl-[acyl-carrier protein] + NADP+ <=> 3-Oxohexadecanoyl-[acp] + NADPH + H+ (R04543, EC 1.1.1.100). Catalysed by 3-oxoacyl-[acyl-carrier protein] reductase: fabG.
27. (3R)-3-Hydroxypalmitoyl-[acyl-carrier protein] <=> trans-Hexadec-2-enoyl-[acp]. (3R)-3-Hydroxypalmitoyl-[acyl-carrier protein] <=> trans-Hexadec-2-enoyl-[acp] + H2O (R04544, EC 4.2.1.59). Catalysed by 3-hydroxyacyl-[acyl-carrier protein] dehydratase / trans-2-decenoyl-[acyl-carrier protein] isomerase: fabA; 3-hydroxyacyl-[acyl-carrier-protein] dehydratase: fabZ.
28. trans-Hexadec-2-enoyl-[acp] <=> Hexadecanoyl-[acp]. Hexadecanoyl-[acp] + NAD+ <=> trans-Hexadec-2-enoyl-[acp] + NADH + H+ (R04969, EC 1.3.1.9). Catalysed by enoyl-[acyl-carrier protein] reductase I: fabI. Alternatively: Hexadecanoyl-[acp] + NADP+ <=> trans-Hexadec-2-enoyl-[acp] + NADPH + H+ (R04970, EC 1.3.1.10). Catalysed by enoyl-[acyl-carrier protein] reductase I: fabI.

beta-Oxidation (module M00087, complete in this genome)
1. Palmitoyl-CoA <=> trans-Hexadec-2-enoyl-CoA. Palmitoyl-CoA + FAD <=> trans-Hexadec-2-enoyl-CoA + FADH2 (R01279, EC 1.3.99.-). Catalysed by acyl-CoA dehydrogenase: fadE (EAKF1_ch1195).
2. trans-Hexadec-2-enoyl-CoA <=> (S)-3-Hydroxyhexadecanoyl-CoA. (S)-3-Hydroxyhexadecanoyl-CoA <=> trans-Hexadec-2-enoyl-CoA + H2O (R04738, EC 4.2.1.17). Catalysed by 3-hydroxyacyl-CoA dehydrogenase / enoyl-CoA hydratase / 3-hydroxybutyryl-CoA epimerase: fadJ (EAKF1_ch3631); 3-hydroxyacyl-CoA dehydrogenase / enoyl-CoA hydratase / 3-hydroxybutyryl-CoA epimerase / enoyl-CoA isomerase: fadB (EAKF1_ch2098).
3. (S)-3-Hydroxyhexadecanoyl-CoA <=> 3-Oxopalmitoyl-CoA. (S)-3-Hydroxyhexadecanoyl-CoA + NAD+ <=> 3-Oxopalmitoyl-CoA + NADH + H+ (R04737, EC 1.1.1.35). Catalysed by 3-hydroxyacyl-CoA dehydrogenase / enoyl-CoA hydratase / 3-hydroxybutyryl-CoA epimerase: fadJ; 3-hydroxyacyl-CoA dehydrogenase / enoyl-CoA hydratase / 3-hydroxybutyryl-CoA epimerase / enoyl-CoA isomerase: fadB.
4. 3-Oxopalmitoyl-CoA <=> Tetradecanoyl-CoA + Acetyl-CoA. Tetradecanoyl-CoA + Acetyl-CoA <=> CoA + 3-Oxopalmitoyl-CoA (R03991, EC 2.3.1.16). Catalysed by acetyl-CoA acyltransferase: fadA (EAKF1_ch2099), fadI (EAKF1_ch3630).
5. Tetradecanoyl-CoA <=> trans-Tetradec-2-enoyl-CoA. Tetradecanoyl-CoA + FAD <=> trans-Tetradec-2-enoyl-CoA + FADH2 (R03990, EC 1.3.99.-). Catalysed by acyl-CoA dehydrogenase: fadE.
6. trans-Tetradec-2-enoyl-CoA <=> (S)-3-Hydroxytetradecanoyl-CoA. (S)-3-Hydroxytetradecanoyl-CoA <=> trans-Tetradec-2-enoyl-CoA + H2O (R04740, EC 4.2.1.17). Catalysed by 3-hydroxyacyl-CoA dehydrogenase / enoyl-CoA hydratase / 3-hydroxybutyryl-CoA epimerase: fadJ; 3-hydroxyacyl-CoA dehydrogenase / enoyl-CoA hydratase / 3-hydroxybutyryl-CoA epimerase / enoyl-CoA isomerase: fadB.
7. (S)-3-Hydroxytetradecanoyl-CoA <=> 3-Oxotetradecanoyl-CoA. (S)-3-Hydroxytetradecanoyl-CoA + NAD+ <=> 3-Oxotetradecanoyl-CoA + NADH (R04739, EC 1.1.1.35). Catalysed by 3-hydroxyacyl-CoA dehydrogenase / enoyl-CoA hydratase / 3-hydroxybutyryl-CoA epimerase: fadJ; 3-hydroxyacyl-CoA dehydrogenase / enoyl-CoA hydratase / 3-hydroxybutyryl-CoA epimerase / enoyl-CoA isomerase: fadB.
8. 3-Oxotetradecanoyl-CoA <=> Lauroyl-CoA + Acetyl-CoA. Lauroyl-CoA + Acetyl-CoA <=> CoA + 3-Oxotetradecanoyl-CoA (R03858, EC 2.3.1.16). Catalysed by acetyl-CoA acyltransferase: fadA, fadI.
9. Lauroyl-CoA <=> 2-trans-Dodecenoyl-CoA. Lauroyl-CoA + FAD <=> 2-trans-Dodecenoyl-CoA + FADH2 (R03857, EC 1.3.99.-). Catalysed by acyl-CoA dehydrogenase: fadE.
10. 2-trans-Dodecenoyl-CoA <=> (S)-3-Hydroxydodecanoyl-CoA. (S)-3-Hydroxydodecanoyl-CoA <=> 2-trans-Dodecenoyl-CoA + H2O (R04170, EC 4.2.1.17). Catalysed by 3-hydroxyacyl-CoA dehydrogenase / enoyl-CoA hydratase / 3-hydroxybutyryl-CoA epimerase: fadJ; 3-hydroxyacyl-CoA dehydrogenase / enoyl-CoA hydratase / 3-hydroxybutyryl-CoA epimerase / enoyl-CoA isomerase: fadB.
11. (S)-3-Hydroxydodecanoyl-CoA <=> 3-Oxododecanoyl-CoA. (S)-3-Hydroxydodecanoyl-CoA + NAD+ <=> 3-Oxododecanoyl-CoA + NADH + H+ (R04741, EC 1.1.1.35). Catalysed by 3-hydroxyacyl-CoA dehydrogenase / enoyl-CoA hydratase / 3-hydroxybutyryl-CoA epimerase: fadJ; 3-hydroxyacyl-CoA dehydrogenase / enoyl-CoA hydratase / 3-hydroxybutyryl-CoA epimerase / enoyl-CoA isomerase: fadB.
12. 3-Oxododecanoyl-CoA <=> Decanoyl-CoA + Acetyl-CoA. Decanoyl-CoA + Acetyl-CoA <=> CoA + 3-Oxododecanoyl-CoA (R04742, EC 2.3.1.16). Catalysed by acetyl-CoA acyltransferase: fadA, fadI.
13. Decanoyl-CoA <=> trans-Dec-2-enoyl-CoA. Decanoyl-CoA + FAD <=> trans-Dec-2-enoyl-CoA + FADH2 (R04754, EC 1.3.99.-). Catalysed by acyl-CoA dehydrogenase: fadE.
14. trans-Dec-2-enoyl-CoA <=> (S)-Hydroxydecanoyl-CoA. (S)-Hydroxydecanoyl-CoA <=> trans-Dec-2-enoyl-CoA + H2O (R04744, EC 4.2.1.17). Catalysed by 3-hydroxyacyl-CoA dehydrogenase / enoyl-CoA hydratase / 3-hydroxybutyryl-CoA epimerase: fadJ; 3-hydroxyacyl-CoA dehydrogenase / enoyl-CoA hydratase / 3-hydroxybutyryl-CoA epimerase / enoyl-CoA isomerase: fadB.
15. (S)-Hydroxydecanoyl-CoA <=> 3-Oxodecanoyl-CoA. Reaction R04743.
16. 3-Oxodecanoyl-CoA <=> Octanoyl-CoA + Acetyl-CoA. Octanoyl-CoA + Acetyl-CoA <=> CoA + 3-Oxodecanoyl-CoA (R03778, EC 2.3.1.16). Catalysed by acetyl-CoA acyltransferase: fadA, fadI.
17. Octanoyl-CoA <=> trans-Oct-2-enoyl-CoA. Octanoyl-CoA + FAD <=> trans-Oct-2-enoyl-CoA + FADH2 (R03777, EC 1.3.99.-). Catalysed by acyl-CoA dehydrogenase: fadE.
18. trans-Oct-2-enoyl-CoA <=> (S)-3-Hydroxyoctanoyl-CoA. (S)-3-Hydroxyoctanoyl-CoA <=> trans-Oct-2-enoyl-CoA + H2O (R04746, EC 4.2.1.17). Catalysed by 3-hydroxyacyl-CoA dehydrogenase / enoyl-CoA hydratase / 3-hydroxybutyryl-CoA epimerase: fadJ; 3-hydroxyacyl-CoA dehydrogenase / enoyl-CoA hydratase / 3-hydroxybutyryl-CoA epimerase / enoyl-CoA isomerase: fadB.
19. (S)-3-Hydroxyoctanoyl-CoA <=> 3-Oxooctanoyl-CoA. (S)-3-Hydroxyoctanoyl-CoA + NAD+ <=> 3-Oxooctanoyl-CoA + NADH + H+ (R04745, EC 1.1.1.35). Catalysed by 3-hydroxyacyl-CoA dehydrogenase / enoyl-CoA hydratase / 3-hydroxybutyryl-CoA epimerase: fadJ; 3-hydroxyacyl-CoA dehydrogenase / enoyl-CoA hydratase / 3-hydroxybutyryl-CoA epimerase / enoyl-CoA isomerase: fadB.
20. 3-Oxooctanoyl-CoA <=> Hexanoyl-CoA + Acetyl-CoA. Hexanoyl-CoA + Acetyl-CoA <=> CoA + 3-Oxooctanoyl-CoA (R04747, EC 2.3.1.16). Catalysed by acetyl-CoA acyltransferase: fadA, fadI.
21. Hexanoyl-CoA <=> trans-Hex-2-enoyl-CoA. Hexanoyl-CoA + FAD <=> trans-Hex-2-enoyl-CoA + FADH2 (R04751, EC 1.3.99.-). Catalysed by acyl-CoA dehydrogenase: fadE.
22. trans-Hex-2-enoyl-CoA <=> (S)-Hydroxyhexanoyl-CoA. (S)-Hydroxyhexanoyl-CoA <=> trans-Hex-2-enoyl-CoA + H2O (R04749, EC 4.2.1.17). Catalysed by 3-hydroxyacyl-CoA dehydrogenase / enoyl-CoA hydratase / 3-hydroxybutyryl-CoA epimerase: fadJ; 3-hydroxyacyl-CoA dehydrogenase / enoyl-CoA hydratase / 3-hydroxybutyryl-CoA epimerase / enoyl-CoA isomerase: fadB.
23. (S)-Hydroxyhexanoyl-CoA <=> 3-Oxohexanoyl-CoA. (S)-Hydroxyhexanoyl-CoA + NAD+ <=> 3-Oxohexanoyl-CoA + NADH + H+ (R04748, EC 1.1.1.35). Catalysed by 3-hydroxyacyl-CoA dehydrogenase / enoyl-CoA hydratase / 3-hydroxybutyryl-CoA epimerase: fadJ; 3-hydroxyacyl-CoA dehydrogenase / enoyl-CoA hydratase / 3-hydroxybutyryl-CoA epimerase / enoyl-CoA isomerase: fadB.
24. 3-Oxohexanoyl-CoA <=> Butanoyl-CoA + Acetyl-CoA. Acetyl-CoA + Butanoyl-CoA <=> CoA + 3-Oxohexanoyl-CoA (R01177, EC 2.3.1.16, 2.3.1.9). Catalysed by acetyl-CoA C-acetyltransferase: EAKF1_ch3175, EAKF1_ch3764c; acetyl-CoA acyltransferase: fadA, fadI.
25. Butanoyl-CoA <=> Crotonoyl-CoA. Butanoyl-CoA + FAD <=> FADH2 + Crotonoyl-CoA (R01175, EC 1.3.99.-). Catalysed by acyl-CoA dehydrogenase: fadE.
26. Crotonoyl-CoA <=> (S)-3-Hydroxybutanoyl-CoA. (S)-3-Hydroxybutanoyl-CoA <=> Crotonoyl-CoA + H2O (R03026, EC 4.2.1.150, 4.2.1.17). Catalysed by short-chain-enoyl-CoA hydratase: EAKF1_ch1622; 3-hydroxyacyl-CoA dehydrogenase / enoyl-CoA hydratase / 3-hydroxybutyryl-CoA epimerase: fadJ; 3-hydroxyacyl-CoA dehydrogenase / enoyl-CoA hydratase / 3-hydroxybutyryl-CoA epimerase / enoyl-CoA isomerase: fadB.
27. (S)-3-Hydroxybutanoyl-CoA <=> Acetoacetyl-CoA. (S)-3-Hydroxybutanoyl-CoA + NAD+ <=> Acetoacetyl-CoA + NADH + H+ (R01975, EC 1.1.1.35). Catalysed by 3-hydroxyacyl-CoA dehydrogenase / enoyl-CoA hydratase / 3-hydroxybutyryl-CoA epimerase: fadJ; 3-hydroxyacyl-CoA dehydrogenase / enoyl-CoA hydratase / 3-hydroxybutyryl-CoA epimerase / enoyl-CoA isomerase: fadB.
28. Acetoacetyl-CoA <=> Acetyl-CoA. 2 Acetyl-CoA <=> CoA + Acetoacetyl-CoA (R00238, EC 2.3.1.16, 2.3.1.9). Catalysed by acetyl-CoA C-acetyltransferase: EAKF1_ch3175, EAKF1_ch3764c; acetyl-CoA acyltransferase: fadA, fadI.

Tetrahydrofolate biosynthesis, GTP => THF (module M00126, complete in this genome)
1. GTP <=> Formamidopyrimidine nucleoside triphosphate. GTP + H2O <=> Formamidopyrimidine nucleoside triphosphate (R00428, EC 3.5.4.16). Catalysed by GTP cyclohydrolase IA: folE (EAKF1_ch3839).
2. Formamidopyrimidine nucleoside triphosphate <=> 2,5-Diaminopyrimidine nucleoside triphosphate. Formamidopyrimidine nucleoside triphosphate + H2O <=> 2,5-Diaminopyrimidine nucleoside triphosphate + Formate (R05046, EC 3.5.4.16). Catalysed by GTP cyclohydrolase IA: folE.
3. 2,5-Diaminopyrimidine nucleoside triphosphate <=> 2,5-Diamino-6-(5'-triphosphoryl-3',4'-trihydroxy-2'-oxopentyl)-amino-4-oxopyrimidine (R05048, EC 3.5.4.16). Catalysed by GTP cyclohydrolase IA: folE.
4. 2,5-Diamino-6-(5'-triphosphoryl-3',4'-trihydroxy-2'-oxopentyl)-amino-4-oxopyrimidine <=> 7,8-Dihydroneopterin 3'-triphosphate. 7,8-Dihydroneopterin 3'-triphosphate + H2O <=> 2,5-Diamino-6-(5'-triphosphoryl-3',4'-trihydroxy-2'-oxopentyl)-amino-4-oxopyrimidine (R04639, EC 3.5.4.16). Catalysed by GTP cyclohydrolase IA: folE.
5. 7,8-Dihydroneopterin 3'-triphosphate <=> Dihydroneopterin phosphate. 7,8-Dihydroneopterin 3'-triphosphate + H2O <=> Dihydroneopterin phosphate + Diphosphate (R04638, EC 3.6.1.67). Catalysed by dihydroneopterin triphosphate diphosphatase: ntpA (EAKF1_ch4172).
6. Dihydroneopterin phosphate <=> 7,8-Dihydroneopterin. Reaction R04621.
  Alternative to steps 5-6: 7,8-Dihydroneopterin 3'-triphosphate <=> 7,8-Dihydroneopterin. 7,8-Dihydroneopterin 3'-triphosphate + 3 H2O <=> 7,8-Dihydroneopterin + 3 Orthophosphate (R04620, EC 3.1.3.1). Catalysed by alkaline phosphatase: phoA (EAKF1_ch1054c).
7. 7,8-Dihydroneopterin <=> 6-(Hydroxymethyl)-7,8-dihydropterin. 7,8-Dihydroneopterin <=> Glycolaldehyde + 6-(Hydroxymethyl)-7,8-dihydropterin (R03504, EC 4.1.2.25). Catalysed by 7,8-dihydroneopterin aldolase/epimerase/oxygenase: folB (EAKF1_ch2871).
8. 6-(Hydroxymethyl)-7,8-dihydropterin <=> 6-Hydroxymethyl-7,8-dihydropterin diphosphate. ATP + 6-(Hydroxymethyl)-7,8-dihydropterin <=> AMP + 6-Hydroxymethyl-7,8-dihydropterin diphosphate (R03503, EC 2.7.6.3). Catalysed by 2-amino-4-hydroxy-6-hydroxymethyldihydropteridine diphosphokinase: folK (EAKF1_ch1275).
9. From the product of step 7: 6-(Hydroxymethyl)-7,8-dihydropterin <=> Dihydropteroate. 6-(Hydroxymethyl)-7,8-dihydropterin + 4-Aminobenzoate <=> Dihydropteroate + H2O (R03066, EC 2.5.1.15). Catalysed by dihydropteroate synthase: folP (EAKF1_ch2762).
10. From the product of step 8: 6-Hydroxymethyl-7,8-dihydropterin diphosphate <=> Dihydropteroate. 6-Hydroxymethyl-7,8-dihydropterin diphosphate + 4-Aminobenzoate <=> Diphosphate + Dihydropteroate (R03067, EC 2.5.1.15). Catalysed by dihydropteroate synthase: folP.
11. Dihydropteroate <=> Dihydrofolate. ATP + Dihydropteroate + L-Glutamate <=> ADP + Orthophosphate + Dihydrofolate (R02237, EC 6.3.2.12, 6.3.2.17). Catalysed by dihydrofolate synthase / folylpolyglutamate synthase: folC (EAKF1_ch3658).
12. Dihydrofolate <=> Tetrahydrofolate. Tetrahydrofolate + NAD+ <=> Dihydrofolate + NADH + H+ (R00936, EC 1.5.1.3). Catalysed by dihydrofolate reductase: folA (EAKF1_ch1373c); dihydromonapterin reductase / dihydrofolate reductase: EAKF1_ch4445c. Alternatively: Tetrahydrofolate + NADP+ <=> Dihydrofolate + NADPH + H+ (R00939, EC 1.5.1.3). Catalysed by dihydrofolate reductase: folA; dihydromonapterin reductase / dihydrofolate reductase: EAKF1_ch4445c.

Citrate cycle (TCA cycle, Krebs cycle) (module M00009, complete in this genome)
1. Acetyl-CoA + Oxaloacetate <=> Citrate. Citrate + CoA <=> Acetyl-CoA + H2O + Oxaloacetate (R00351, EC 2.3.3.1, 2.3.3.5). Catalysed by citrate synthase: gltA (EAKF1_ch0748); 2-methylcitrate synthase: prpC (EAKF1_ch1080c).
2. Citrate <=> Isocitrate. Citrate <=> cis-Aconitate + H2O (R01325, EC 4.2.1.3). Catalysed by aconitate hydratase: acnA (EAKF1_ch0158c); aconitate hydratase 2 / 2-methylisocitrate dehydratase: acnB (EAKF1_ch1302c). Then: Isocitrate <=> cis-Aconitate + H2O (R01900, EC 4.2.1.3). Catalysed by aconitate hydratase: acnA; aconitate hydratase 2 / 2-methylisocitrate dehydratase: acnB. Alternatively: Citrate <=> Isocitrate (R01324, EC 4.2.1.3). Catalysed by aconitate hydratase: acnA; aconitate hydratase 2 / 2-methylisocitrate dehydratase: acnB.
3. Isocitrate <=> 2-Oxoglutarate. Isocitrate + NADP+ <=> Oxalosuccinate + NADPH + H+ (R01899, EC 1.1.1.42). Catalysed by isocitrate dehydrogenase: icd (EAKF1_ch0292c). Then: Oxalosuccinate <=> 2-Oxoglutarate + CO2 (R00268, EC 1.1.1.42). Catalysed by isocitrate dehydrogenase: icd. Alternatively: Isocitrate + NADP+ <=> 2-Oxoglutarate + CO2 + NADPH + H+ (R00267, EC 1.1.1.42). Catalysed by isocitrate dehydrogenase: icd.
4. 2-Oxoglutarate + Enzyme N6-(lipoyl)lysine => [Dihydrolipoyllysine-residue succinyltransferase] S-succinyldihydrolipoyllysine. 2-Oxoglutarate + Thiamin diphosphate <=> 3-Carboxy-1-hydroxypropyl-ThPP + CO2 (R00621, EC 1.2.4.2). Catalysed by 2-oxoglutarate dehydrogenase E1 component: sucA (EAKF1_ch0743c), EAKF1_ch1842c. Then: 3-Carboxy-1-hydroxypropyl-ThPP + Enzyme N6-(lipoyl)lysine <=> [Dihydrolipoyllysine-residue succinyltransferase] S-succinyldihydrolipoyllysine + Thiamin diphosphate (R03316, EC 1.2.4.2). Catalysed by 2-oxoglutarate dehydrogenase E1 component: sucA, EAKF1_ch1842c. Alternatively: 2-Oxoglutarate + Enzyme N6-(lipoyl)lysine <=> [Dihydrolipoyllysine-residue succinyltransferase] S-succinyldihydrolipoyllysine + CO2 (R01700, EC 1.2.4.2). Catalysed by 2-oxoglutarate dehydrogenase E1 component: sucA, EAKF1_ch1842c.
5. [Dihydrolipoyllysine-residue succinyltransferase] S-succinyldihydrolipoyllysine => Succinyl-CoA + Enzyme N6-(dihydrolipoyl)lysine. Succinyl-CoA + Enzyme N6-(dihydrolipoyl)lysine <=> CoA + [Dihydrolipoyllysine-residue succinyltransferase] S-succinyldihydrolipoyllysine (R02570, EC 2.3.1.61). Catalysed by 2-oxoglutarate dehydrogenase E2 component (dihydrolipoamide succinyltransferase): sucB (EAKF1_ch0742c), EAKF1_ch1841c.
6. Enzyme N6-(dihydrolipoyl)lysine <=> Enzyme N6-(lipoyl)lysine. Enzyme N6-(dihydrolipoyl)lysine + NAD+ <=> Enzyme N6-(lipoyl)lysine + NADH + H+ (R07618, EC 1.8.1.4). Catalysed by dihydrolipoyl dehydrogenase: lpdA (EAKF1_ch1306c), EAKF1_ch1840c.
7. Succinyl-CoA <=> Succinate. ATP + Succinate + CoA <=> ADP + Orthophosphate + Succinyl-CoA (R00405, EC 6.2.1.5). Catalysed by succinyl-CoA synthetase alpha subunit: sucD (EAKF1_ch0740c), EAKF1_ch1838c; succinyl-CoA synthetase beta subunit: sucC (EAKF1_ch0741c), EAKF1_ch1839c.
8. Succinate <=> Fumarate. Quinone + Succinate <=> Hydroquinone + Fumarate (R02164, EC 1.3.5.1). Catalysed by succinate dehydrogenase flavoprotein subunit: sdhA (EAKF1_ch0745c); succinate dehydrogenase iron-sulfur subunit: sdhB (EAKF1_ch0744c); succinate dehydrogenase cytochrome b subunit: sdhC (EAKF1_ch0747c); succinate dehydrogenase membrane anchor subunit: sdhD (EAKF1_ch0746c); succinate dehydrogenase flavoprotein subunit: frdA (EAKF1_ch1672); succinate dehydrogenase iron-sulfur subunit: frdB (EAKF1_ch1673); succinate dehydrogenase subunit C: frdC (EAKF1_ch1674); succinate dehydrogenase subunit D: frdD (EAKF1_ch1675).
9. Fumarate <=> (S)-Malate. (S)-Malate <=> Fumarate + H2O (R01082, EC 4.2.1.2). Catalysed by fumarate hydratase D: EAKF1_ch4377; fumarate hydratase, class I: fumB (EAKF1_ch1741), fumA (EAKF1_ch4439); fumarate hydratase, class II: fumC (EAKF1_ch4440); fumarate hydratase E: EAKF1_ch3064.
10. (S)-Malate <=> Oxaloacetate. (S)-Malate + NAD+ <=> Oxaloacetate + NADH + H+ (R00342, EC 1.1.1.37). Catalysed by malate dehydrogenase: mdh (EAKF1_ch2710). Alternatively: (S)-Malate + Quinone <=> Oxaloacetate + Hydroquinone (R00361, EC 1.1.5.4). Catalysed by malate dehydrogenase (quinone): mqo (EAKF1_ch3778).

De novo purine biosynthesis, PRPP + glutamine => IMP (module M00048, complete in this genome)
1. 5-Phospho-alpha-D-ribose 1-diphosphate + L-Glutamine <=> 5-Phosphoribosylamine. 5-Phosphoribosylamine + Diphosphate + L-Glutamate <=> L-Glutamine + 5-Phospho-alpha-D-ribose 1-diphosphate + H2O (R01072, EC 2.4.2.14). Catalysed by amidophosphoribosyltransferase: purF (EAKF1_ch3661).
2. 5-Phosphoribosylamine <=> 5'-Phosphoribosylglycinamide. ATP + 5-Phosphoribosylamine + Glycine <=> ADP + Orthophosphate + 5'-Phosphoribosylglycinamide (R04144, EC 6.3.4.13). Catalysed by phosphoribosylamine---glycine ligase: purD (EAKF1_ch1911).
3. 5'-Phosphoribosylglycinamide <=> 5'-Phosphoribosyl-N-formylglycinamide. 10-Formyltetrahydrofolate + 5'-Phosphoribosylglycinamide <=> Tetrahydrofolate + 5'-Phosphoribosyl-N-formylglycinamide (R04325, EC 2.1.2.2). Catalysed by phosphoribosylglycinamide formyltransferase 1: purN (EAKF1_ch3518c). Alternatively: Formate + ATP + 5'-Phosphoribosylglycinamide <=> ADP + Orthophosphate + 5'-Phosphoribosyl-N-formylglycinamide (R06974, EC 6.3.1.21). Catalysed by phosphoribosylglycinamide formyltransferase 2: purT (EAKF1_ch4191c).
4. 5'-Phosphoribosyl-N-formylglycinamide <=> 2-(Formamido)-N1-(5'-phosphoribosyl)acetamidine. ATP + 5'-Phosphoribosyl-N-formylglycinamide + L-Glutamine + H2O <=> ADP + Orthophosphate + 2-(Formamido)-N1-(5'-phosphoribosyl)acetamidine + L-Glutamate (R04463, EC 6.3.5.3). Catalysed by phosphoribosylformylglycinamidine synthase: purL (EAKF1_ch3445).
5. 2-(Formamido)-N1-(5'-phosphoribosyl)acetamidine <=> Aminoimidazole ribotide. ATP + 2-(Formamido)-N1-(5'-phosphoribosyl)acetamidine <=> ADP + Orthophosphate + Aminoimidazole ribotide (R04208, EC 6.3.3.1). Catalysed by phosphoribosylformylglycinamidine cyclo-ligase: purM (EAKF1_ch3519c).
6. Aminoimidazole ribotide <=> 5-Carboxyamino-1-(5-phospho-D-ribosyl)imidazole. ATP + Aminoimidazole ribotide + HCO3- <=> ADP + Orthophosphate + 5-Carboxyamino-1-(5-phospho-D-ribosyl)imidazole (R07404, EC 6.3.4.18). Catalysed by 5-(carboxyamino)imidazole ribonucleotide synthase: purK (EAKF1_ch0932).
7. 5-Carboxyamino-1-(5-phospho-D-ribosyl)imidazole <=> 1-(5-Phospho-D-ribosyl)-5-amino-4-imidazolecarboxylate (R07405, EC 5.4.99.18). Catalysed by 5-(carboxyamino)imidazole ribonucleotide mutase: purE (EAKF1_ch0931).
8. 1-(5-Phospho-D-ribosyl)-5-amino-4-imidazolecarboxylate <=> 1-(5'-Phosphoribosyl)-5-amino-4-(N-succinocarboxamide)-imidazole. ATP + 1-(5-Phospho-D-ribosyl)-5-amino-4-imidazolecarboxylate + L-Aspartate <=> ADP + Orthophosphate + 1-(5'-Phosphoribosyl)-5-amino-4-(N-succinocarboxamide)-imidazole (R04591, EC 6.3.2.6). Catalysed by phosphoribosylaminoimidazole-succinocarboxamide synthase: purC (EAKF1_ch3531).
9. 1-(5'-Phosphoribosyl)-5-amino-4-(N-succinocarboxamide)-imidazole <=> 1-(5'-Phosphoribosyl)-5-amino-4-imidazolecarboxamide. 1-(5'-Phosphoribosyl)-5-amino-4-(N-succinocarboxamide)-imidazole <=> Fumarate + 1-(5'-Phosphoribosyl)-5-amino-4-imidazolecarboxamide (R04559, EC 4.3.2.2). Catalysed by adenylosuccinate lyase: purB (EAKF1_ch0298).
10. 1-(5'-Phosphoribosyl)-5-amino-4-imidazolecarboxamide <=> 1-(5'-Phosphoribosyl)-5-formamido-4-imidazolecarboxamide. 10-Formyltetrahydrofolate + 1-(5'-Phosphoribosyl)-5-amino-4-imidazolecarboxamide <=> Tetrahydrofolate + 1-(5'-Phosphoribosyl)-5-formamido-4-imidazolecarboxamide (R04560, EC 2.1.2.3). Catalysed by phosphoribosylaminoimidazolecarboxamide formyltransferase / IMP cyclohydrolase: purH (EAKF1_ch1910).
11. 1-(5'-Phosphoribosyl)-5-formamido-4-imidazolecarboxamide <=> IMP. IMP + H2O <=> 1-(5'-Phosphoribosyl)-5-formamido-4-imidazolecarboxamide (R01127, EC 3.5.4.10). Catalysed by phosphoribosylaminoimidazolecarboxamide formyltransferase / IMP cyclohydrolase: purH.
